One subsystem of all_models_refined (auz107/DS_Lab), a genome-scale metabolic model of Chlamydomonas reinhardtii: 112 reactions and 83 genes.

1. ATP:adenylylsulfate 3'-phosphotransferase, chloroplast, EC 2.7.1.25
   Adenosine 5'-phosphosulfate + ATP → ADP + H+ + 3'-Phosphoadenylyl sulfate  (chloroplast)
   Genes: CRv4_Au5.s16.g6603.t1

2. ATP:adenylylsulfate 3'-phosphotransferase, mitochondria, EC 2.7.1.25
   Adenosine 5'-phosphosulfate + ATP → ADP + H+ + 3'-Phosphoadenylyl sulfate  (mitochondrion)
   Genes: CRv4_Au5.s16.g6603.t1

3. ADP:ATP adenylyltransferase, EC 2.7.7.53
   ADP + ATP + H+ → P1,P4-Bis(5'-adenosyl) tetraphosphate + Phosphate  (nucleus)
   Genes: CRv4_Au5.s16.g6038.t1

4. bis(5'-nucleosyl)-tetraphosphatase (symmetrical), EC 3.6.1.41
   P1,P4-Bis(5'-adenosyl) tetraphosphate + H2O → 2 ADP + 2 H+  (nucleus)
   Genes: CRv4_Au5.s1.g1601.t1

5. adenylate cyclase
   ATP → cAMP + Diphosphate  (cytosol)
   Genes: CRv4_Au5.s1.g2037.t1

6. adenosine 3',5'-phosphate 5'-nucleotidohydrolase
   cAMP + H2O → AMP + H+  (cytosol)
   Genes: CRv4_Au5.s12.g3057.t1 or CRv4_Au5.s12.g3265.t1 or CRv4_Au5.s14.g5412.t1 or CRv4_Au5.s14.g5413.t1 or CRv4_Au5.s14.g5413.t2 or CRv4_Au5.s15.g6002.t1 or CRv4_Au5.s7.g14281.t1 or CRv4_Au5.s18.g7954.t1

7. adenylate cyclase, nucleus, EC 4.6.1.1
   ATP → cAMP + Diphosphate  (nucleus)
   Genes: CRv4_Au5.s1.g2037.t1

8. adenosine 3',5'-phosphate 5'-nucleotidohydrolase, nucleus, EC 3.1.4.17, 3.1.4.53
   cAMP + H2O → AMP + H+  (nucleus)
   Genes: CRv4_Au5.s12.g3057.t1 or CRv4_Au5.s12.g3265.t1 or CRv4_Au5.s14.g5412.t1 or CRv4_Au5.s14.g5413.t1 or CRv4_Au5.s14.g5413.t2 or CRv4_Au5.s15.g6002.t1 or CRv4_Au5.s7.g14281.t1 or CRv4_Au5.s18.g7954.t1

9. adenosine kinase, mitochondria
   Adenosine + ATP → ADP + AMP + H+  (mitochondrion)
   Genes: CRv4_Au5.s3.g11232.t1

10. ADP-apyrase
   ADP + H2O → AMP + H+ + Phosphate  (cytosol)
   Genes: CRv4_Au5.s6.g12868.t1

11. adenylosuccinate synthase, chloroplast, EC 6.3.4.4
   L-Aspartate + GTP + IMP → N6-(1,2-Dicarboxyethyl)-AMP + GDP + 3 H+ + Phosphate  (chloroplast)
   Genes: CRv4_Au5.s17.g7726.t1

12. dGTP:pyruvate 2-O-phosphotransferase, mitochondria, EC 2.7.1.40
   dGDP + 2 H+ + Phosphoenolpyruvate → dGTP + Pyruvate  (mitochondrion)
   Genes: CRv4_Au5.s12.g3734.t1 or CRv4_Au5.s2.g9759.t1

13. AMP-5'-nucleotidase
   AMP + H2O → Adenosine + Phosphate  (cytosol)
   Genes: CRv4_Au5.s10.g777.t1 or CRv4_Au5.s13.g4526.t1

14. adenosine deaminase
   Adenosine + H+ + H2O → Inosine + Ammonium  (cytosol)
   Genes: CRv4_Au5.s3.g10375.t1 or CRv4_Au5.s5.g12268.t1

15. Inosine ribohydrolase
   H2O + Inosine → Hypoxanthine + D-Ribose  (cytosol)
   Genes: CRv4_Au5.s4.g11759.t1

16. hypoxanthine phosphoribosyltransferase
   Hypoxanthine + 5-Phospho-alpha-D-ribose 1-diphosphate ⇌ IMP + Diphosphate  (cytosol)
   Genes: CRv4_Au5.s17.g7207.t1 or CRv4_Au5.s3.g11336.t1 or CRv4_Au5.s8.g14643.t1

17. adenylosuccinate synthase, EC 6.3.4.4
   L-Aspartate + GTP + IMP → N6-(1,2-Dicarboxyethyl)-AMP + GDP + 2 H+ + Phosphate  (cytosol)
   Genes: CRv4_Au5.s17.g7726.t1

18. N6-(1,2-dicarboxyethyl)AMP AMP-lyase (fumarate-forming)
   N6-(1,2-Dicarboxyethyl)-AMP → AMP + Fumarate  (cytosol)
   Genes: CRv4_Au5.s13.g4375.t1

19. 1-(5'-Phosphoribosyl)-5-amino-4-(N-succinocarboxamide)-imidazole AMP-lyase
   (S)-2-[5-Amino-1-(5-phospho-D-ribosyl)imidazole-4-carboxamido]succinate ⇌ 5-Amino-1-(5-Phospho-D-ribosyl)imidazole-4-carboxamide + Fumarate  (cytosol)
   Genes: CRv4_Au5.s13.g4375.t1

20. phosphoribosylaminoimidazolecarboxamide formyltransferase
   10-Formyltetrahydrofolate + 5-Amino-1-(5-Phospho-D-ribosyl)imidazole-4-carboxamide ⇌ 5-Formamido-1-(5-phospho-D-ribosyl)imidazole-4-carboxamide + 5,6,7,8-Tetrahydrofolate  (cytosol)
   Genes: CRv4_Au5.s65.g13659.t1

21. IMP cyclohydrolase
   5-Formamido-1-(5-phospho-D-ribosyl)imidazole-4-carboxamide ⇌ H2O + IMP  (cytosol)
   Genes: CRv4_Au5.s65.g13659.t1

22. IMP-5'-nucleotidase
   H2O + IMP → Inosine + Phosphate  (cytosol)
   Genes: CRv4_Au5.s10.g777.t1 or CRv4_Au5.s13.g4526.t1

23. IMP dehydrogenase, EC 1.1.1.205
   H2O + IMP + NAD+ → H+ + NADH + Xanthosine 5'-phosphate  (cytosol)
   Genes: CRv4_Au5.s14.g5347.t1

24. GMP synthase, cytosol, EC 6.3.5.2
   ATP + Ammonium + Xanthosine 5'-phosphate → AMP + GMP + 2 H+ + Diphosphate  (cytosol)
   Genes: CRv4_Au5.s2.g8657.t1

25. ATP:GMP phosphotransferase
   ATP + GMP → ADP + GDP  (cytosol)
   Genes: CRv4_Au5.s2.g8501.t1 or CRv4_Au5.s2.g9400.t1 or CRv4_Au5.s8.g15010.t1

26. GMP-5'-nucleotidase, EC 3.1.3.5
   GMP + H2O → Guanosine + H+ + Phosphate  (cytosol)
   Genes: CRv4_Au5.s10.g777.t1 or CRv4_Au5.s13.g4526.t1

27. ribosylpyrimidine nucleosidase
   Guanosine + H2O → Guanine + D-Ribose  (cytosol)
   Genes: CRv4_Au5.s4.g11759.t1

28. GMP:diphosphate 5-phospho-alpha-D-ribosyltransferase, EC 2.4.2.22, 2.4.2.7, 2.4.2.8
   Guanine + H+ + 5-Phospho-alpha-D-ribose 1-diphosphate ⇌ GMP + Diphosphate  (cytosol)
   Genes: CRv4_Au5.s17.g7138.t1 or CRv4_Au5.s17.g7207.t1 or CRv4_Au5.s3.g11336.t1 or CRv4_Au5.s8.g14643.t1

29. guanine deaminase, EC 3.5.4.3
   Guanine + 2 H+ + H2O → Ammonium + Xanthine  (cytosol)
   Genes: CRv4_Au5.s1.g2142.t1

30. xanthine dehydrogenase
   H2O + NAD+ + Xanthine → H+ + NADH + Urate  (cytosol)
   Genes: CRv4_Au5.s12.g3964.t1

31. XMP:pyrophosphate phosphoribosyltransferase
   5-Phospho-alpha-D-ribose 1-diphosphate + Xanthine ⇌ Diphosphate + Xanthosine 5'-phosphate  (cytosol)
   Genes: CRv4_Au5.s17.g7207.t1 or CRv4_Au5.s3.g11336.t1 or CRv4_Au5.s8.g14643.t1

32. GMP synthase (glutamine-hydrolysing), cytosol
   ATP + L-Glutamine + H2O + Xanthosine 5'-phosphate → AMP + L-Glutamate + GMP + 2 H+ + Diphosphate  (cytosol)
   Genes: CRv4_Au5.s2.g8657.t1

33. XMP-5'-nucleotidase
   H2O + Xanthosine 5'-phosphate → Phosphate + Xanthosine  (cytosol)
   Genes: CRv4_Au5.s10.g777.t1 or CRv4_Au5.s13.g4526.t1

34. Xanthosine ribohydrolase
   H2O + Xanthosine → D-Ribose + Xanthine  (cytosol)
   Genes: CRv4_Au5.s4.g11759.t1

35. phosphoribosylglycinamide formyltransferase, cytosol
   10-Formyltetrahydrofolate + N1-(5-Phospho-D-ribosyl)glycinamide ⇌ N2-Formyl-N1-(5-phospho-D-ribosyl)glycinamide + H+ + 5,6,7,8-Tetrahydrofolate  (cytosol)
   Genes: CRv4_Au5.s12.g4077.t1

36. phosphoribosylformylglycinamidine synthase, EC 6.3.5.3
   ATP + N2-Formyl-N1-(5-phospho-D-ribosyl)glycinamide + L-Glutamine + H2O → ADP + 2-(Formamido)-N1-(5-phospho-D-ribosyl)acetamidine + L-Glutamate + H+ + Phosphate  (cytosol)
   Genes: CRv4_Au5.s8.g14760.t1

37. phosphoribosylformylglycinamidine cyclo-ligase, EC 6.3.3.1
   ATP + 2-(Formamido)-N1-(5-phospho-D-ribosyl)acetamidine → ADP + 5-amino-1-(5-phospho-D-ribosyl)imidazole + Phosphate  (cytosol)
   Genes: CRv4_Au5.s7.g13810.t1

38. phosphoribosylaminoimidazole carboxylase, cytosol, EC 4.1.1.21
   5-amino-1-(5-phospho-D-ribosyl)imidazole + CO2 ⇌ 5-amino-1-(5-phospho-D-ribosyl)imidazole-4-carboxylate + 2 H+  (cytosol)
   Genes: CRv4_Au5.s12.g3139.t1

39. phosphoribosylaminoimidazolesuccinocarboxamide synthase, cytosol, EC 6.3.3.1
   5-amino-1-(5-phospho-D-ribosyl)imidazole-4-carboxylate + L-Aspartate + ATP → (S)-2-[5-Amino-1-(5-phospho-D-ribosyl)imidazole-4-carboxamido]succinate + ADP + H+ + Phosphate  (cytosol)
   Genes: CRv4_Au5.s19.g8104.t1

40. xanthine dehydrogenase
   H2O + Hypoxanthine + NAD+ → H+ + NADH + Xanthine  (cytosol)
   Genes: CRv4_Au5.s12.g3964.t1

41. adenosine kinase
   Adenosine + ATP → ADP + AMP + H+  (cytosol)
   Genes: CRv4_Au5.s3.g11232.t1

42. Adenosine ribohydrolase
   Adenosine + H2O → Adenine + D-Ribose  (cytosol)
   Genes: CRv4_Au5.s4.g11759.t1

43. AMP:diphosphate phospho-D-ribosyltransferase
   Adenine + 5-Phospho-alpha-D-ribose 1-diphosphate ⇌ AMP + Diphosphate  (cytosol)
   Genes: CRv4_Au5.s17.g7138.t1 or CRv4_Au5.s17.g7207.t1 or CRv4_Au5.s3.g11336.t1 or CRv4_Au5.s8.g14643.t1

44. AMP deaminase
   AMP + H+ + H2O → IMP + Ammonium  (cytosol)
   Genes: CRv4_Au5.s12.g3698.t1

45. APS:ATP adenylyltransferase, EC 2.7.7.53
   Adenosine 5'-phosphosulfate + ATP → P1,P4-Bis(5'-adenosyl) tetraphosphate + Sulfate  (nucleus)
   Genes: CRv4_Au5.s16.g6038.t1

46. ADP-ribose diphosphatase
   ADPribose + H2O → AMP + 2 H+ + alpha-D-Ribose 5-phosphate  (cytosol)
   Genes: CRv4_Au5.s16.g6223.t3 or CRv4_Au5.s3.g10936.t1 or CRv4_Au5.s3.g10937.t1

47. ribose-phosphate diphosphokinase
   ATP + alpha-D-Ribose 5-phosphate → AMP + H+ + 5-Phospho-alpha-D-ribose 1-diphosphate  (cytosol)
   Genes: CRv4_Au5.s8.g15040.t1 or CRv4_Au5.s9.g15363.t1

48. 5-phosphoribosylamine:diphosphate phospho-alpha-D-ribosyltransferase (glutamate-amidating)
   L-Glutamine + H2O + 5-Phospho-alpha-D-ribose 1-diphosphate → L-Glutamate + Diphosphate + 5-Phospho-beta-D-ribosylamine  (cytosol)

49. phosphoribosylamine---glycine ligase, EC 6.3.4.13
   ATP + Glycine + 5-Phospho-beta-D-ribosylamine → ADP + N1-(5-Phospho-D-ribosyl)glycinamide + 2 H+ + Phosphate  (cytosol)
   Genes: CRv4_Au5.s31.g11379.t1

50. ATP:AMP phosphotransferase
   AMP + ATP → 2 ADP  (cytosol)
   Genes: CRv4_Au5.s12.g4215.t1 or CRv4_Au5.s2.g8436.t1 or CRv4_Au5.s8.g15005.t1

51. ATP:AMP phosphotransferase, chloroplast, EC 2.7.4.3
   AMP + ATP → 2 ADP  (chloroplast)
   Genes: CRv4_Au5.s12.g2970.t1 or CRv4_Au5.s2.g8436.t1 or CRv4_Au5.s8.g15005.t1

52. ATP:AMP phosphotransferase, mitochondria
   AMP + ATP → 2 ADP  (mitochondrion)
   Genes: CRv4_Au5.s2.g8436.t1 or CRv4_Au5.s8.g15005.t1

53. ATP:dAMP phosphotransferase
   ATP + dAMP → ADP + dADP  (cytosol)
   Genes: CRv4_Au5.s12.g4215.t1 or CRv4_Au5.s2.g8436.t1 or CRv4_Au5.s8.g15005.t1

54. nucleoside-diphosphate kinase
   ATP + dADP → ADP + dATP  (cytosol)
   Genes: CRv4_Au5.s12.g4237.t1 or CRv4_Au5.s16.g6072.t1 or CRv4_Au5.s16.g6147.t1 or CRv4_Au5.s26.g9990.t1

55. ATP:dAMP phosphotransferase, chloroplast, EC 2.7.4.11, 2.7.4.13, 2.7.4.3
   ATP + dAMP → ADP + dADP  (chloroplast)
   Genes: CRv4_Au5.s12.g2970.t1 or CRv4_Au5.s2.g8436.t1 or CRv4_Au5.s8.g15005.t1

56. ATP:dAMP phosphotransferase, mitochondria, EC 2.7.4.11, 2.7.4.13, 2.7.4.3
   ATP + dAMP → ADP + dADP  (mitochondrion)
   Genes: CRv4_Au5.s2.g8436.t1 or CRv4_Au5.s8.g15005.t1

57. dATP:pyruvate 2-O-phosphotransferase, EC 2.7.1.40
   dADP + H+ + Phosphoenolpyruvate → dATP + Pyruvate  (mitochondrion)
   Genes: CRv4_Au5.s12.g3734.t1 or CRv4_Au5.s2.g9759.t1

58. nucleoside-diphosphate kinase, mitochondria
   ATP + dADP → ADP + dATP  (mitochondrion)
   Genes: CRv4_Au5.s26.g9990.t1

59. ATP:dGDP phosphotransferase, mitochondria, EC 2.7.4.6
   ATP + dGDP + H+ → ADP + dGTP  (mitochondrion)
   Genes: CRv4_Au5.s26.g9990.t1

60. ATP:GDP phosphotransferase
   ATP + GDP → ADP + GTP  (cytosol)
   Genes: CRv4_Au5.s12.g4237.t1 or CRv4_Au5.s16.g6072.t1 or CRv4_Au5.s16.g6147.t1 or CRv4_Au5.s26.g9990.t1

61. ATP:GDP phosphotransferase, mitochondria, EC 2.7.4.6
   ATP + GDP + H+ → ADP + GTP  (mitochondrion)
   Genes: CRv4_Au5.s26.g9990.t1

62. ATP:IDP phosphotransferase
   ATP + IDP → ADP + ITP  (cytosol)
   Genes: CRv4_Au5.s12.g4237.t1 or CRv4_Au5.s16.g6072.t1 or CRv4_Au5.s16.g6147.t1 or CRv4_Au5.s26.g9990.t1

63. Inosine 5'-triphosphate pyrophosphohydrolase
   H2O + ITP → H+ + IMP + Diphosphate  (cytosol)
   Genes: CRv4_Au5.s11.g2513.t1

64. ATP:IDP phosphotransferase, mitochondria
   ATP + IDP → ADP + ITP  (mitochondrion)
   Genes: CRv4_Au5.s26.g9990.t1

65. ATP phosphohydrolase
   ATP + H2O → ADP + H+ + Phosphate  (cytosol)
   Genes: CRv4_Au5.s16.g6694.t1 or CRv4_Au5.s1.g1728.t1 or CRv4_Au5.s6.g12868.t1

66. ATP phosphohydrolase, mitochondria, EC 3.6.1.15, 3.6.1.3, 3.6.1.5
   ATP + H2O → ADP + H+ + Phosphate  (mitochondrion)
   Genes: CRv4_Au5.s1.g1728.t1 or CRv4_Au5.s6.g12868.t1

67. bis(5'-adenosyl)-triphosphatase, EC 3.6.1.29
   P1,P3-Bis(5'-adenosyl) triphosphate + H2O → ADP + AMP + 2 H+  (nucleus)
   Genes: CRv4_Au5.s6.g12858.t1 or CRv4_Au5.s22.g9847.t1

68. 2'-Deoxyadenosine 5'-monophosphate phosphohydrolase
   dAMP + H2O ⇌ Deoxyadenosine + Phosphate  (cytosol)
   Genes: CRv4_Au5.s10.g777.t1 or CRv4_Au5.s13.g4526.t1

69. adenosine deaminase
   Deoxyadenosine + H+ + H2O → Deoxyinosine + Ammonium  (cytosol)
   Genes: CRv4_Au5.s3.g10375.t1 or CRv4_Au5.s5.g12268.t1

70. 2'-Deoxyadenosine 5'-diphosphate:oxidized-thioredoxin 2'-oxidoreductase
   ADP + Reduced thioredoxin → dADP + H2O + Oxidized thioredoxin  (cytosol)
   Genes: (CRv4_Au5.s12.g2932.t1 and CRv4_Au5.s12.g2898.t1 and CRv4_Au5.s12.g4161.t1) or (CRv4_Au5.s12.g2932.t1 and CRv4_Au5.s12.g2898.t1 and CRv4_Au5.s9.g15314.t1) or (CRv4_Au5.s12.g2932.t1 and CRv4_Au5.s12.g3262.t1 and CRv4_Au5.s12.g4161.t1) or (CRv4_Au5.s12.g2932.t1 and CRv4_Au5.s12.g3262.t1 and CRv4_Au5.s9.g15314.t1)

71. 2'-Deoxyguanosine 5'-diphosphate:oxidized-thioredoxin 2'-oxidoreductase
   GDP + Reduced thioredoxin → dGDP + H2O + Oxidized thioredoxin  (cytosol)
   Genes: (CRv4_Au5.s12.g2932.t1 and CRv4_Au5.s12.g2898.t1 and CRv4_Au5.s12.g4161.t1) or (CRv4_Au5.s12.g2932.t1 and CRv4_Au5.s12.g2898.t1 and CRv4_Au5.s9.g15314.t1) or (CRv4_Au5.s12.g2932.t1 and CRv4_Au5.s12.g3262.t1 and CRv4_Au5.s12.g4161.t1) or (CRv4_Au5.s12.g2932.t1 and CRv4_Au5.s12.g3262.t1 and CRv4_Au5.s9.g15314.t1)

72. dGTP:pyruvate 2-O-phosphotransferase, cytosol, EC 2.7.1.40
   dGDP + H+ + Phosphoenolpyruvate → dGTP + Pyruvate  (cytosol)
   Genes: CRv4_Au5.s12.g3734.t1 or CRv4_Au5.s2.g9759.t1

73. 2'-Deoxyguanosine 5'-triphosphate diphosphohydrolase
   dGTP + H2O → dGMP + H+ + Diphosphate  (cytosol)
   Genes: CRv4_Au5.s11.g2513.t1

74. ATP:dGMP phosphotransferase
   ATP + dGMP → ADP + dGDP  (cytosol)
   Genes: CRv4_Au5.s2.g8501.t1 or CRv4_Au5.s2.g9400.t1 or CRv4_Au5.s8.g15010.t1

75. ATP:dGDP phosphotransferase
   ATP + dGDP → ADP + dGTP  (cytosol)
   Genes: CRv4_Au5.s12.g4237.t1 or CRv4_Au5.s16.g6072.t1 or CRv4_Au5.s16.g6147.t1 or CRv4_Au5.s26.g9990.t1

76. 2'-Deoxyguanosine 5'-monophosphate phosphohydrolase
   dGMP + H2O ⇌ Deoxyguanosine + Phosphate  (cytosol)
   Genes: CRv4_Au5.s10.g777.t1 or CRv4_Au5.s13.g4526.t1

77. 2'-Deoxyguanosine 5'-triphosphate:oxydized-thioredoxin 2'-oxidoreductase
   GTP + Reduced thioredoxin → dGTP + H2O + Oxidized thioredoxin  (cytosol)
   Genes: (CRv4_Au5.s27.g10030.t1 and CRv4_Au5.s12.g4161.t1) or (CRv4_Au5.s27.g10030.t1 and CRv4_Au5.s9.g15314.t1)

78. GDP-apyrase
   GDP + H2O → GMP + H+ + Phosphate  (cytosol)
   Genes: CRv4_Au5.s6.g12868.t1

79. GTP-apyrase
   GTP + H2O → GDP + H+ + Phosphate  (cytosol)
   Genes: CRv4_Au5.s6.g12868.t1

80. ATP:GTP 3'-diphosphotransferase, EC 2.7.6.5
   ATP + GTP ⇌ AMP + Guanosine 3'-diphosphate 5'-triphosphate  (cytosol)
   Genes: CRv4_Au5.s3.g10351.t1

81. Guanosine 3'-diphosphate 5'-triphosphate 5'-phosphohydrolase, EC 3.6.1.11, 3.6.1.40
   Guanosine 3'-diphosphate 5'-triphosphate + H2O ⇌ 2 H+ + Phosphate + Guanosine 3',5'-bis(diphosphate)  (cytosol)
   Genes: CRv4_Au5.s10.g376.t1

82. guanosine-3',5'-bis(diphosphate) 3'-diphosphatase
   H2O + Guanosine 3',5'-bis(diphosphate) ⇌ GDP + Diphosphate  (cytosol)
   Genes: CRv4_Au5.s3.g10351.t1

83. GTP:pyruvate 2-O-phosphotransferase, Cytosol
   GDP + H+ + Phosphoenolpyruvate → GTP + Pyruvate  (cytosol)
   Genes: CRv4_Au5.s12.g3734.t1 or CRv4_Au5.s2.g9759.t1

84. GTP:pyruvate 2-O-phosphotransferase, mitochondria, EC 2.7.1.40
   GDP + 2 H+ + Phosphoenolpyruvate → GTP + Pyruvate  (mitochondrion)
   Genes: CRv4_Au5.s12.g3734.t1 or CRv4_Au5.s2.g9759.t1

85. guanylate cyclase, EC 4.6.1.1, 4.6.1.2
   GTP → 3',5'-Cyclic GMP + H+ + Diphosphate  (cytosol)
   Genes: CRv4_Au5.s1.g2037.t1 or CRv4_Au5.s16.g6042.t1 or CRv4_Au5.s7.g13848.t1 or CRv4_Au5.s7.g13857.t1 or CRv4_Au5.s7.g14405.t1 or CRv4_Au5.s9.g15223.t1 or CRv4_Au5.s9.g15248.t1

86. Guanosine 3',5'-cyclic phosphate 5'-nucleotidohydrolase, EC 3.1.4.17, 3.1.4.35
   3',5'-Cyclic GMP + H2O → GMP  (cytosol)
   Genes: CRv4_Au5.s12.g3057.t1 or CRv4_Au5.s12.g3058.t1 or CRv4_Au5.s14.g5412.t1 or CRv4_Au5.s14.g5413.t1 or CRv4_Au5.s14.g5413.t2 or CRv4_Au5.s15.g6002.t1 or CRv4_Au5.s18.g7954.t1

87. guanylate cyclase, nucleus, EC 4.6.1.1, 4.6.1.2
   GTP → 3',5'-Cyclic GMP + H+ + Diphosphate  (nucleus)
   Genes: CRv4_Au5.s1.g2037.t1 or CRv4_Au5.s16.g6042.t1 or CRv4_Au5.s7.g13848.t1 or CRv4_Au5.s7.g13857.t1 or CRv4_Au5.s7.g14405.t1 or CRv4_Au5.s9.g15223.t1 or CRv4_Au5.s9.g15248.t1

88. Guanosine 3',5'-cyclic phosphate 5'-nucleotidohydrolase, nucleus, EC 3.1.4.17, 3.1.4.35
   3',5'-Cyclic GMP + H2O → GMP + H+  (nucleus)
   Genes: CRv4_Au5.s12.g3057.t1 or CRv4_Au5.s12.g3058.t1 or CRv4_Au5.s14.g5412.t1 or CRv4_Au5.s14.g5413.t1 or CRv4_Au5.s14.g5413.t2 or CRv4_Au5.s15.g6002.t1 or CRv4_Au5.s18.g7954.t1

89. IDP-apyrase, EC 3.6.1.5, 3.6.1.6, 3.6.1.64
   H2O + IDP → H+ + IMP + Phosphate  (cytosol)
   Genes: CRv4_Au5.s6.g12868.t1

90. IMP dehydrogenase, mitochondria, EC 1.1.1.205
   H2O + IMP + NAD+ → H+ + NADH + Xanthosine 5'-phosphate  (mitochondrion)
   Genes: CRv4_Au5.s14.g5347.t1

91. GMP synthase (glutamine-hydrolysing), mitochondria
   ATP + L-Glutamine + H2O + Xanthosine 5'-phosphate → AMP + L-Glutamate + GMP + 4 H+ + Diphosphate  (mitochondrion)
   Genes: CRv4_Au5.s2.g8657.t1

92. GMP synthase, mitochondria, EC 6.3.5.2
   ATP + Ammonium + Xanthosine 5'-phosphate → AMP + GMP + 4 H+ + Diphosphate  (mitochondrion)
   Genes: CRv4_Au5.s2.g8657.t1

93. ITP-apyrase
   H+ + IDP + Phosphate → H2O + ITP  (cytosol)
   Genes: CRv4_Au5.s6.g12868.t1

94. nucleoside-triphosphate diphosphatase (GTP)
   GTP + H2O → GMP + H+ + Diphosphate  (cytosol)
   Genes: CRv4_Au5.s11.g2513.t1

95. nucleoside-triphosphate diphosphatase (XTP)
   H2O + XTP → H+ + Diphosphate + Xanthosine 5'-phosphate  (cytosol)
   Genes: CRv4_Au5.s11.g2513.t1

96. phosphoribosylamine---glycine ligase, chloroplast, EC 6.3.4.13
   ATP + Glycine + 5-Phospho-beta-D-ribosylamine → ADP + N1-(5-Phospho-D-ribosyl)glycinamide + H+ + Phosphate  (chloroplast)
   Genes: CRv4_Au5.s31.g11379.t1

97. phosphoribosylformylglycinamidine synthase, chloroplast, EC 6.3.5.3
   ATP + N2-Formyl-N1-(5-phospho-D-ribosyl)glycinamide + L-Glutamine + H2O → ADP + 2-(Formamido)-N1-(5-phospho-D-ribosyl)acetamidine + L-Glutamate + H+ + Phosphate  (chloroplast)
   Genes: CRv4_Au5.s8.g14760.t1

98. phosphoribosylformylglycinamidine cyclo-ligase, chloroplast, EC 6.3.3.1
   ATP + 2-(Formamido)-N1-(5-phospho-D-ribosyl)acetamidine → ADP + 5-amino-1-(5-phospho-D-ribosyl)imidazole + H+ + Phosphate  (chloroplast)
   Genes: CRv4_Au5.s7.g13810.t1

99. phosphoribosylaminoimidazole carboxylase, chloroplast, EC 4.1.1.21
   5-amino-1-(5-phospho-D-ribosyl)imidazole + CO2 ⇌ 5-amino-1-(5-phospho-D-ribosyl)imidazole-4-carboxylate + H+  (chloroplast)
   Genes: CRv4_Au5.s12.g3139.t1

100. phosphoribosylaminoimidazolesuccinocarboxamide synthase, chloroplast, EC 6.3.2.6
   5-amino-1-(5-phospho-D-ribosyl)imidazole-4-carboxylate + L-Aspartate + ATP → (S)-2-[5-Amino-1-(5-phospho-D-ribosyl)imidazole-4-carboxamido]succinate + ADP + H+ + Phosphate  (chloroplast)
   Genes: CRv4_Au5.s19.g8104.t1

101. ribonucleoside-triphosphate reductase
   ATP + Reduced thioredoxin → dATP + H2O + Oxidized thioredoxin  (cytosol)
   Genes: (CRv4_Au5.s27.g10030.t1 and CRv4_Au5.s12.g4161.t1) or (CRv4_Au5.s27.g10030.t1 and CRv4_Au5.s9.g15314.t1)

102. sulfate adenylyltransferase
   ATP + H+ + Sulfate → Adenosine 5'-phosphosulfate + Diphosphate  (cytosol)
   Genes: CRv4_Au5.s2.g8949.t1 or CRv4_Au5.s3.g11218.t1

103. ATP:adenylylsulfate 3'-phosphotransferase
   Adenosine 5'-phosphosulfate + ATP → ADP + H+ + 3'-Phosphoadenylyl sulfate  (cytosol)
   Genes: CRv4_Au5.s16.g6603.t1

104. 3'-Phosphoadenylylsulfate:protein-tyrosine O-sulfotransferase
   3'-Phosphoadenylyl sulfate + L-Tyrosine → Adenosine 3',5'-bisphosphate + Protein L-tyrosine sulfate  (cytosol)
   Genes: CRv4_Au5.s10.g939.t1

105. Adenosine 3',5'-bisphosphate 3'-phosphohydrolase, EC 3.1.3.7, 3.1.3.97
   H2O + Adenosine 3',5'-bisphosphate → AMP + Phosphate  (cytosol)
   Genes: CRv4_Au5.s8.g14985.t1

106. urate oxidase, EC 1.7.3.3
   H2O + O2 + Urate → 5-Hydroxyisourate + H+ + Hydrogen peroxide  (mitochondrion)
   Genes: CRv4_Au5.s12.g3172.t1

107. hydroxyisourate hydrolase, EC 3.5.2.17
   5-Hydroxyisourate + H2O → 5-Hydroxy-2-oxo-4-ureido-2,5-dihydro-1H-imidazole-5-carboxylate  (mitochondrion)
   Genes: CRv4_Au5.s17.g7762.t1

108. allantoin synthetase
   5-Hydroxy-2-oxo-4-ureido-2,5-dihydro-1H-imidazole-5-carboxylate → Allantoin + CO2 + H+  (mitochondrion)

109. (S)(+)-allantoin amidohydrolase, EC 3.5.2.5
   Allantoin + H+ + H2O → Allantoate  (mitochondrion)
   Genes: CRv4_Au5.s13.g4902.t1

110. allantoate amidinohydrolase, EC 3.5.3.4
   Allantoate + H+ + H2O ⇌ (-)-Ureidoglycolate + Urea  (mitochondrion)

111. ureidoglycine aminohydrolase, EC 3.5.3.9
   H+ + H2O + Ureidoglycine ⇌ Ammonium + (-)-Ureidoglycolate  (mitochondrion)
   Genes: CRv4_Au5.s13.g4678.t1

112. allantoate amidinohydrolase (decarboxylating)
   Allantoate + H+ + H2O → CO2 + Ammonium + Ureidoglycine  (mitochondrion)
   Genes: CRv4_Au5.s13.g4678.t1

Subsystem: Purine metabolism